Lactobacillus crispatus strain OAB24-B (Tjmoutinho/Lactobacillus): Ascorbate and aldarate metabolism
Organism: Lactobacillus crispatus
3 reactions and 3 genes.
The model file names no subsystems; reactions are grouped by the subsystem or pathway that their identifiers have in BiGG, VMH, KEGG or MetaCyc, so a group may be only a fragment of its pathway.

1. galactarate hydro-lyase (5-dehydro-4-deoxy-D-glucarate-forming), EC 4.2.1.42
   D-Mucic acid => H2O + 5-Dehydro-4-deoxy-D-glucarate  (cytosol)
   Genes: 47770__SBML_DOT+SBML_DOT__peg_._1005

2. L-ascorbate 6-phosphate lactonase, EC 3.1.1.-
   H2O + L-Ascorbate 6-phosphate => 3-keto-L-gulonate-6-phosphate  (cytosol)
   Genes: 47770__SBML_DOT+SBML_DOT__peg_._271

3. rxn07493, EC 2.7.7.-, 2.7.7.69
   Phosphate + H+ + GDP-L-galactose <=> GDP + L-Galactose 1-phosphate  (cytosol)
   Genes: 47770__SBML_DOT+SBML_DOT__peg_._2245

Genes: 47770__SBML_DOT+SBML_DOT__peg_._1005, 47770__SBML_DOT+SBML_DOT__peg_._271, 47770__SBML_DOT+SBML_DOT__peg_._2245